A KEGG organism pathway
Organism: Vreelandella sp. SM1641 (Prokaryotes > Bacteria > other Gammaproteobacteria > Vreelandella) (part 3 of 3)
Derived from the reference map by orthology, which does not show that the pathway is active here.

## Further reactions
Thiosulfate <=> Tetrathionate. Tetrathionate + 2 e- <=> 2 Thiosulfate (R10150). Catalysed by tetrathionate reductase subunit A: V8F66_11035; tetrathionate reductase subunit B: dsrO (V8F66_11025); tetrathionate reductase subunit C: nrfD (V8F66_11030).
Parapyruvate <=> Pyruvate. Parapyruvate <=> 2 Pyruvate (R00008, EC 4.1.3.17). Catalysed by 4-hydroxy-4-methyl-2-oxoglutarate aldolase: V8F66_21090.
Carbamoyl phosphate <=> Ammonia + CO2. ATP + Ammonia + HCO3- <=> ADP + Carbamoyl phosphate + H2O (R00150, EC 2.7.2.2). Catalysed by carbamate kinase: arcC (V8F66_14770).
D-Glucose 1-phosphate <=> UDP-glucose. UTP + D-Glucose 1-phosphate <=> Diphosphate + UDP-glucose (R00289, EC 2.7.7.9). Catalysed by UTP--glucose-1-phosphate uridylyltransferase: V8F66_06990, galU (V8F66_10720).
UDP-glucose <=> UDP-glucuronate. UDP-glucose + H2O + 2 NAD+ <=> UDP-glucuronate + 2 NADH + 2 H+ (R00286, EC 1.1.1.22). Catalysed by UDPglucose 6-dehydrogenase: V8F66_06860, V8F66_10725.
4-Carboxy-4-hydroxy-2-oxoadipate <=> Pyruvate + Oxaloacetate. 4-Carboxy-4-hydroxy-2-oxoadipate <=> Oxaloacetate + Pyruvate (R00350, EC 4.1.3.17). Catalysed by 4-hydroxy-4-methyl-2-oxoglutarate aldolase: V8F66_21090.
O-Phospho-L-serine <=> L-Serine. O-Phospho-L-serine + H2O <=> L-Serine + Orthophosphate (R00582, EC 3.1.3.3). Catalysed by phosphoserine phosphatase: serB (V8F66_07870).
Ethanol <=> Acetaldehyde. Ethanol + NADP+ <=> Acetaldehyde + NADPH + H+ (R00746, EC 1.1.1.2). Catalysed by alcohol dehydrogenase (NADP+): V8F66_14520.
Ethanol <=> Acetaldehyde. Ethanol + NAD+ <=> Acetaldehyde + NADH + H+ (R00754, EC 1.1.1.1). Catalysed by S-(hydroxymethyl)glutathione dehydrogenase / alcohol dehydrogenase: V8F66_15640; alcohol dehydrogenase: V8F66_01210; alcohol dehydrogenase, propanol-preferring: V8F66_09675, adhP (V8F66_16170), V8F66_21580; alcohol / (R,R)-butanediol / aldehyde dehydrogenase: V8F66_05165.
D-Fructose 1-phosphate <=> Glycerone phosphate. D-Fructose 1-phosphate <=> Glycerone phosphate + D-Glyceraldehyde (R02568, EC 4.1.2.13). Catalysed by fructose-bisphosphate aldolase, class II: fba; fructose-bisphosphate aldolase, class I: V8F66_18465.
alpha-D-Glucose <=> beta-D-Glucose (R01602, EC 5.1.3.3). Catalysed by aldose 1-epimerase: V8F66_17745.
D-Glucono-1,5-lactone <=> D-Gluconic acid. D-Glucono-1,5-lactone + H2O <=> D-Gluconic acid (R01519, EC 3.1.1.17). Catalysed by gluconolactonase: V8F66_13875.
beta-D-Glucose <=> beta-D-Glucose 6-phosphate. ATP + beta-D-Glucose <=> ADP + beta-D-Glucose 6-phosphate (R01600, EC 2.7.1.2). Catalysed by glucokinase: glk (V8F66_12620).
alpha-D-Glucose <=> alpha-D-Glucose 6-phosphate. ATP + alpha-D-Glucose <=> ADP + alpha-D-Glucose 6-phosphate (R01786, EC 2.7.1.2). Catalysed by glucokinase: glk.
D-Glucose 1-phosphate <=> alpha-D-Glucose 6-phosphate (R00959, EC 5.4.2.2). Catalysed by phosphoglucomutase: pgm (V8F66_06980); phosphomannomutase / phosphoglucomutase: V8F66_02360.
Butanoyl-CoA <=> Crotonoyl-CoA. Butanoyl-CoA + NAD+ <=> Crotonoyl-CoA + NADH + H+ (R01171, EC 1.3.1.44). Catalysed by enoyl-[acyl-carrier protein] reductase / trans-2-enoyl-CoA reductase (NAD+): fabV (V8F66_14825).
Benzoyl phosphate <=> Benzoate. Benzoyl phosphate + H2O <=> Benzoate + Orthophosphate (R01421, EC 3.6.1.7). Catalysed by acylphosphatase: V8F66_10635.
Pyridoxamine <=> Pyridoxal. Pyridoxamine + H2O + Oxygen <=> Pyridoxal + Ammonia + Hydrogen peroxide (R01710, EC 1.4.3.5). Catalysed by pyridoxamine 5'-phosphate oxidase: pdxH (V8F66_10880).
Pyridoxine <=> Pyridoxal. Pyridoxine + Oxygen <=> Pyridoxal + Hydrogen peroxide (R01711, EC 1.4.3.5). Catalysed by pyridoxamine 5'-phosphate oxidase: pdxH.
L-Homoserine <=> O-Phospho-L-homoserine. ATP + L-Homoserine <=> ADP + O-Phospho-L-homoserine (R01771, EC 2.7.1.39). Catalysed by homoserine kinase type II: V8F66_17120.
O-Phospho-L-homoserine <=> L-Threonine. O-Phospho-L-homoserine + H2O <=> L-Threonine + Orthophosphate (R01466, EC 4.2.3.1). Catalysed by threonine synthase: thrC (V8F66_02255).
L-Threonine <=> Glycine. L-Threonine <=> Glycine + Acetaldehyde (R00751, EC 4.1.2.48). Catalysed by threonine aldolase: ltaE (V8F66_04740), V8F66_13775.
L-Homoserine <=> L-Aspartate 4-semialdehyde. L-Homoserine + NAD+ <=> L-Aspartate 4-semialdehyde + NADH + H+ (R01773, EC 1.1.1.3). Catalysed by homoserine dehydrogenase: V8F66_02250.
L-Homoserine <=> L-Aspartate 4-semialdehyde. L-Homoserine + NADP+ <=> L-Aspartate 4-semialdehyde + NADPH + H+ (R01775, EC 1.1.1.3). Catalysed by homoserine dehydrogenase: V8F66_02250.
L-Homoserine <=> O-Succinyl-L-homoserine. Succinyl-CoA + L-Homoserine <=> CoA + O-Succinyl-L-homoserine (R01777, EC 2.3.1.46). Catalysed by homoserine O-acetyltransferase/O-succinyltransferase: V8F66_01700, V8F66_03430.
2,4-Diketo-3-deoxy-L-fuconate <=> (S)-Lactate. 2,4-Diketo-3-deoxy-L-fuconate + H2O <=> (S)-Lactate + Pyruvate (R10691, EC 3.7.1.26). Catalysed by 2,4-didehydro-3-deoxy-L-rhamnonate hydrolase: V8F66_07720.
epsilon-Caprolactone <=> 6-Hydroxyhexanoic acid. epsilon-Caprolactone + H2O <=> 6-Hydroxyhexanoic acid (R03751, EC 3.1.1.17). Catalysed by gluconolactonase: V8F66_13875.
N-Succinyl-LL-2,6-diaminoheptanedioate <=> LL-2,6-Diaminoheptanedioate. N-Succinyl-LL-2,6-diaminoheptanedioate + H2O <=> Succinate + LL-2,6-Diaminoheptanedioate (R02734, EC 3.5.1.18). Catalysed by succinyl-diaminopimelate desuccinylase: dapE (V8F66_02425).
LL-2,6-Diaminoheptanedioate <=> meso-2,6-Diaminoheptanedioate (R02735, EC 5.1.1.7). Catalysed by diaminopimelate epimerase: dapF (V8F66_20605).
meso-2,6-Diaminoheptanedioate <=> L-Lysine. meso-2,6-Diaminoheptanedioate <=> L-Lysine + CO2 (R00451, EC 4.1.1.20). Catalysed by diaminopimelate decarboxylase: lysA (V8F66_20610).
4-Hydroxy-3-methoxy-benzaldehyde <=> Vanillate. 4-Hydroxy-3-methoxy-benzaldehyde + NAD+ + H2O <=> Vanillate + NADH + H+ (R05699, EC 1.2.1.67). Catalysed by vanillin dehydrogenase: V8F66_21245.
D-Fructose <=> D-Fructose 1-phosphate. Protein N(pi)-phospho-L-histidine + D-Fructose <=> Protein histidine + D-Fructose 1-phosphate (R03232, EC 2.7.1.202). Catalysed by fructose PTS system EIIBC or EIIC component: V8F66_12780.
2-Carboxy-2,5-dihydro-5-oxofuran-2-acetate <=> 3-Carboxy-cis,cis-muconate (R03307, EC 5.5.1.2). Catalysed by 3-carboxy-cis,cis-muconate cycloisomerase: V8F66_21300, V8F66_22715.
3-Hydroxy-2-methylpyridine-4,5-dicarboxylate <=> 3-Hydroxy-2-methylpyridine-5-carboxylate. 3-Hydroxy-2-methylpyridine-4,5-dicarboxylate <=> 3-Hydroxy-2-methylpyridine-5-carboxylate + CO2 (R03461, EC 4.1.1.51). Catalysed by 3-hydroxy-2-methylpyridine-4,5-dicarboxylate 4-decarboxylase: V8F66_15380.
2-Carboxy-2,5-dihydro-5-oxofuran-2-acetate <=> 2-Oxo-2,3-dihydrofuran-5-acetate. 2-Carboxy-2,5-dihydro-5-oxofuran-2-acetate <=> 2-Oxo-2,3-dihydrofuran-5-acetate + CO2 (R03470, EC 4.1.1.44). Catalysed by 3-oxoadipate enol-lactonase / 4-carboxymuconolactone decarboxylase: V8F66_21280.
3-Hydroxy-3-(4-methylpent-3-en-1-yl)glutaryl-CoA <=> 7-Methyl-3-oxo-6-octenoyl-CoA. 3-Hydroxy-3-(4-methylpent-3-en-1-yl)glutaryl-CoA <=> 7-Methyl-3-oxo-6-octenoyl-CoA + Acetate (R08090, EC 4.1.3.4). Catalysed by hydroxymethylglutaryl-CoA lyase: V8F66_08915, V8F66_17935, V8F66_18020.
7-Methyl-3-oxo-6-octenoyl-CoA <=> 5-Methylhex-4-enoyl-CoA + Acetyl-CoA. 7-Methyl-3-oxo-6-octenoyl-CoA + CoA <=> 5-Methylhex-4-enoyl-CoA + Acetyl-CoA (R08091, EC 2.3.1.16). Catalysed by acetyl-CoA acyltransferase: V8F66_01150, fadA.
(2E)-5-Methylhexa-2,4-dienoyl-CoA <=> 3-Hydroxy-5-methylhex-4-enoyl-CoA. (2E)-5-Methylhexa-2,4-dienoyl-CoA + H2O <=> 3-Hydroxy-5-methylhex-4-enoyl-CoA (R08093, EC 4.2.1.17). Catalysed by 3-hydroxyacyl-CoA dehydrogenase / enoyl-CoA hydratase / 3-hydroxybutyryl-CoA epimerase / enoyl-CoA isomerase: fadB.
3-Hydroxy-5-methylhex-4-enoyl-CoA <=> 5-Methyl-3-oxo-4-hexenoyl-CoA. 3-Hydroxy-5-methylhex-4-enoyl-CoA + NAD+ <=> 5-Methyl-3-oxo-4-hexenoyl-CoA + NADH + H+ (R08094, EC 1.1.1.35). Catalysed by 3-hydroxyacyl-CoA dehydrogenase / enoyl-CoA hydratase / 3-hydroxybutyryl-CoA epimerase / enoyl-CoA isomerase: fadB.
5-Methyl-3-oxo-4-hexenoyl-CoA <=> 3-Methylcrotonyl-CoA. 5-Methyl-3-oxo-4-hexenoyl-CoA + CoA <=> 3-Methylcrotonyl-CoA + Acetyl-CoA (R08095, EC 2.3.1.16). Catalysed by acetyl-CoA acyltransferase: V8F66_01150, fadA.
(S)-4-Hydroxymandelate <=> 4-Hydroxyphenylglyoxylate. (S)-4-Hydroxymandelate + Acceptor <=> 4-Hydroxyphenylglyoxylate + Reduced acceptor (R04160, EC 1.1.99.31). Catalysed by (S)-mandelate dehydrogenase: V8F66_07235, V8F66_20750.
4-Hydroxyphenylglyoxylate <=> 4-Hydroxybenzaldehyde. 4-Hydroxyphenylglyoxylate <=> 4-Hydroxybenzaldehyde + CO2 (R02672, EC 4.1.1.7). Catalysed by benzoylformate decarboxylase: V8F66_15390, mdlC (V8F66_20755).
Chloranil <=> Tetrachlorohydroquinone. Tetrachlorohydroquinone + NAD+ <=> Chloranil + NADH + H+ (R11585, EC 1.1.1.404). Catalysed by tetrachlorobenzoquinone reductase: V8F66_21060.
2-Chloromaleylacetate <=> 2-Maleylacetate. 2-Chloromaleylacetate + NADH <=> 2-Maleylacetate + NAD+ + Cl- (R05355, EC 1.3.1.32). Catalysed by maleylacetate reductase: V8F66_07090.
2-Aminoethylphosphonate <=> Phosphonoacetaldehyde. 2-Aminoethylphosphonate + Pyruvate <=> Phosphonoacetaldehyde + L-Alanine (R04152, EC 2.6.1.37). Catalysed by 2-aminoethylphosphonate-pyruvate transaminase: V8F66_19080.
O-Phospho-L-serine <=> 3-Phosphonooxypyruvate. O-Phospho-L-serine + 2-Oxoglutarate <=> 3-Phosphonooxypyruvate + L-Glutamate (R04173, EC 2.6.1.52). Catalysed by phosphoserine aminotransferase: serC (V8F66_10025).
2,3,4,5-Tetrahydrodipicolinate <=> (2S,4S)-4-Hydroxy-2,3,4,5-tetrahydrodipicolinate. 2,3,4,5-Tetrahydrodipicolinate + NAD+ + H2O <=> (2S,4S)-4-Hydroxy-2,3,4,5-tetrahydrodipicolinate + NADH + H+ (R04198, EC 1.17.1.8). Catalysed by 4-hydroxy-tetrahydrodipicolinate reductase: dapB (V8F66_01490).
2,3,4,5-Tetrahydrodipicolinate <=> (2S,4S)-4-Hydroxy-2,3,4,5-tetrahydrodipicolinate. 2,3,4,5-Tetrahydrodipicolinate + NADP+ + H2O <=> (2S,4S)-4-Hydroxy-2,3,4,5-tetrahydrodipicolinate + NADPH + H+ (R04199, EC 1.17.1.8). Catalysed by 4-hydroxy-tetrahydrodipicolinate reductase: dapB.
3-Chloro-cis,cis-muconate <=> Protoanemonin. 3-Chloro-cis,cis-muconate <=> Protoanemonin + Hydrochloric acid + CO2 (R05390, EC 5.5.1.1). Catalysed by muconate cycloisomerase: V8F66_20800.
2-Bromomaleylacetate <=> 2-Maleylacetate. 2-Bromomaleylacetate + NADH + H+ <=> 2-Maleylacetate + NAD+ + Bromide (R07781, EC 1.3.1.32). Catalysed by maleylacetate reductase: V8F66_07090.
2,3,4,5-Tetrahydrodipicolinate <=> N-Succinyl-2-L-amino-6-oxoheptanedioate. Succinyl-CoA + 2,3,4,5-Tetrahydrodipicolinate + H2O <=> CoA + N-Succinyl-2-L-amino-6-oxoheptanedioate (R04365, EC 2.3.1.117). Catalysed by 2,3,4,5-tetrahydropyridine-2,6-dicarboxylate N-succinyltransferase: dapD (V8F66_02430).
N-Succinyl-LL-2,6-diaminoheptanedioate <=> N-Succinyl-2-L-amino-6-oxoheptanedioate. N-Succinyl-LL-2,6-diaminoheptanedioate + 2-Oxoglutarate <=> N-Succinyl-2-L-amino-6-oxoheptanedioate + L-Glutamate (R04475, EC 2.6.1.17). Catalysed by acetylornithine/N-succinyldiaminopimelate aminotransferase: V8F66_14795; N-succinyldiaminopimelate aminotransferase: dapC (V8F66_02440).
4-Carboxy-4-hydroxy-2-oxoadipate <=> (1E,3E)-4-Hydroxybuta-1,3-diene-1,2,4-tricarboxylate. 4-Carboxy-4-hydroxy-2-oxoadipate <=> (1E)-4-Oxobut-1-ene-1,2,4-tricarboxylate + H2O (R04478, EC 4.2.1.83). Catalysed by 4-oxalmesaconate hydratase: V8F66_21160.
Ethanol <=> Acetaldehyde. Ethanol + 2 Ferricytochrome c <=> 2 Ferrocytochrome c + Acetaldehyde + 2 H+ (R05198, EC 1.1.2.8). Catalysed by alcohol dehydrogenase (cytochrome c): V8F66_19310.
2-Chloroethanol <=> Chloroacetaldehyde. 2-Chloroethanol + 2 Ferricytochrome c <=> Chloroacetaldehyde + 2 Ferrocytochrome c + 2 H+ (R05285, EC 1.1.2.8). Catalysed by alcohol dehydrogenase (cytochrome c): V8F66_19310.
Chloroacetaldehyde <=> Chloroacetic acid. Chloroacetaldehyde + NAD+ + H2O <=> Chloroacetic acid + NADH + H+ (R05286, EC 1.2.1.3). Catalysed by aldehyde dehydrogenase (NAD+): V8F66_14260, V8F66_18910, V8F66_21485.
Chloroacetic acid <=> Glycolate. Chloroacetic acid + H2O <=> Glycolate + Hydrochloric acid (R05287, EC 3.8.1.2, 3.8.1.3). Catalysed by 2-haloacid dehalogenase: V8F66_14065, V8F66_16005; haloacetate dehalogenase: V8F66_16115.
4-Methylmuconolactone <=> 3-Methyl-cis,cis-hexadienedioate (R05300, EC 5.5.1.1). Catalysed by muconate cycloisomerase: V8F66_20800.
trans-3-Chloro-2-propene-1-ol <=> trans-3-Chloroallyl aldehyde. trans-3-Chloro-2-propene-1-ol + NAD+ <=> trans-3-Chloroallyl aldehyde + NADH + H+ (R05233, EC 1.1.1.1). Catalysed by S-(hydroxymethyl)glutathione dehydrogenase / alcohol dehydrogenase: V8F66_15640; alcohol dehydrogenase, propanol-preferring: V8F66_09675, adhP, V8F66_21580.
trans-3-Chloroallyl aldehyde <=> trans-3-Chloroacrylic acid. trans-3-Chloroallyl aldehyde + H2O <=> trans-3-Chloroacrylic acid + 2 H+ (R05237, EC 1.2.1.3). Catalysed by aldehyde dehydrogenase (NAD+): V8F66_14260, V8F66_18910, V8F66_21485.
cis-3-Chloro-2-propene-1-ol <=> cis-3-Chloroallyl aldehyde. cis-3-Chloro-2-propene-1-ol + NAD+ <=> cis-3-Chloroallyl aldehyde + NADH + H+ (R05234, EC 1.1.1.1). Catalysed by S-(hydroxymethyl)glutathione dehydrogenase / alcohol dehydrogenase: V8F66_15640; alcohol dehydrogenase, propanol-preferring: V8F66_09675, adhP, V8F66_21580.
cis-3-Chloroallyl aldehyde <=> cis-3-Chloroacrylic acid. cis-3-Chloroallyl aldehyde + H2O <=> cis-3-Chloroacrylic acid + 2 H+ (R05238, EC 1.2.1.3). Catalysed by aldehyde dehydrogenase (NAD+): V8F66_14260, V8F66_18910, V8F66_21485.
4-Hydroxyphthalate <=> 3-Hydroxybenzoate. 4-Hydroxyphthalate <=> 3-Hydroxybenzoate + CO2 (R05375, EC 4.1.1.55). Catalysed by 4,5-dihydroxyphthalate decarboxylase: V8F66_15325.
Benzoylacetyl-CoA <=> Benzoyl-CoA. Benzoylacetyl-CoA + CoA <=> Benzoyl-CoA + Acetyl-CoA (R05506, EC 2.3.1.16). Catalysed by acetyl-CoA acyltransferase: V8F66_01150, fadA.
4-Chlorocatechol <=> 3-Chloro-cis,cis-muconate. 4-Chlorocatechol + Oxygen <=> 3-Chloro-cis,cis-muconate (R04258, EC 1.13.11.1). Catalysed by catechol 1,2-dioxygenase: catA.
Lactoyl-CoA <=> (S)-Lactate. Lactoyl-CoA + Acetate <=> (S)-Lactate + Acetyl-CoA (R05508, EC 2.8.3.1). Catalysed by propionate CoA-transferase: V8F66_21185.
Urea-1-carboxylate <=> CO2. Urea-1-carboxylate + H2O <=> 2 CO2 + 2 Ammonia (R00005, EC 3.5.1.54). Catalysed by allophanate hydrolase: atzF (V8F66_07945).
D-Mannonate <=> 2-Dehydro-3-deoxy-D-gluconate. D-Mannonate <=> 2-Dehydro-3-deoxy-D-gluconate + H2O (R05606, EC 4.2.1.8). Catalysed by mannonate dehydratase: uxuA (V8F66_07670); mannonate dehydratase: manD (V8F66_07640).
Ferulate <=> Feruloyl-CoA. Ferulate + CoA + ATP <=> Feruloyl-CoA + Products of ATP breakdown (R05744, EC 6.2.1.34). Catalysed by trans-feruloyl-CoA synthase: V8F66_21020.
1-Hydroxy-2-naphthoate <=> Naphthalene-1,2-diol. 1-Hydroxy-2-naphthoate + NADH + H+ + Oxygen <=> Naphthalene-1,2-diol + CO2 + NAD+ + H2O (R05632, EC 1.14.13.1). Catalysed by salicylate hydroxylase: salA.
2-Carboxybenzaldehyde <=> Phthalate. 2-Carboxybenzaldehyde + NAD+ + H2O <=> Phthalate + NADH + H+ (R05643, EC 1.2.1.78). Catalysed by 2-formylbenzoate dehydrogenase: V8F66_15395.
2,5-Dichloro-4-oxohex-2-enedioate <=> 2-Chloro-3-oxoadipate. 2,5-Dichloro-4-oxohex-2-enedioate + 2 NADH + 2 H+ <=> 2-Chloro-3-oxoadipate + Hydrochloric acid + 2 NAD+ (R06848, EC 1.3.1.32). Catalysed by maleylacetate reductase: V8F66_07090.
3-Methylsalicylate <=> 2,3-Dihydroxytoluene. 3-Methylsalicylate + Oxygen + NADH + H+ <=> 2,3-Dihydroxytoluene + NAD+ + CO2 + H2O (R06915, EC 1.14.13.1). Catalysed by salicylate hydroxylase: salA.
1-Hydroxymethylnaphthalene <=> 1-Naphthaldehyde. 1-Hydroxymethylnaphthalene + NAD+ <=> 1-Naphthaldehyde + NADH + H+ (R06917, EC 1.1.1.1). Catalysed by S-(hydroxymethyl)glutathione dehydrogenase / alcohol dehydrogenase: V8F66_15640; alcohol dehydrogenase, propanol-preferring: V8F66_09675, adhP, V8F66_21580.
(2-Naphthyl)methanol <=> 2-Naphthaldehyde. (2-Naphthyl)methanol + NAD+ <=> 2-Naphthaldehyde + NADH + H+ (R06927, EC 1.1.1.1). Catalysed by S-(hydroxymethyl)glutathione dehydrogenase / alcohol dehydrogenase: V8F66_15640; alcohol dehydrogenase, propanol-preferring: V8F66_09675, adhP, V8F66_21580.
4-Hydroxymethylsalicylate <=> 4-Hydroxymethylcatechol. 4-Hydroxymethylsalicylate + Oxygen + NADH + H+ <=> 4-Hydroxymethylcatechol + NAD+ + H2O + CO2 (R06936, EC 1.14.13.1). Catalysed by salicylate hydroxylase: salA.
4-Methylsalicylate <=> 4-Methylcatechol. 4-Methylsalicylate + Oxygen + NADH + H+ <=> 4-Methylcatechol + NAD+ + H2O + CO2 (R06939, EC 1.14.13.1). Catalysed by salicylate hydroxylase: salA.
2-Phenylacetamide <=> Phenylacetic acid. 2-Phenylacetamide + H2O <=> Phenylacetic acid + Ammonia (R02540, EC 3.5.1.4). Catalysed by amidase: V8F66_20200, V8F66_20960.
(S)-Mandelate <=> alpha-Oxo-benzeneacetic acid. (S)-Mandelate + FMN <=> alpha-Oxo-benzeneacetic acid + Reduced FMN (R07664, EC 1.1.99.31). Catalysed by (S)-mandelate dehydrogenase: V8F66_07235, V8F66_20750.
alpha-Oxo-benzeneacetic acid <=> Benzaldehyde. alpha-Oxo-benzeneacetic acid <=> Benzaldehyde + CO2 (R01764, EC 4.1.1.7). Catalysed by benzoylformate decarboxylase: V8F66_15390, mdlC.
3-Hydroxy-5-oxohexanoate <=> 3-Hydroxy-5-oxohexanoyl-CoA. 3-Hydroxy-5-oxohexanoate + Acetyl-CoA <=> 3-Hydroxy-5-oxohexanoyl-CoA + Acetate (R07832, EC 2.8.3.8). Catalysed by acetate CoA/acetoacetate CoA-transferase alpha subunit: V8F66_01165.
Benzamide <=> Benzoate. Benzamide + H2O <=> Benzoate + Ammonia (R05590, EC 3.5.1.4). Catalysed by amidase: V8F66_20200, V8F66_20960.
Trinitrotoluene <=> 4-Hydroxylamino-2,6-dinitrotoluene. Trinitrotoluene + 2 NADPH + 2 H+ <=> 4-Hydroxylamino-2,6-dinitrotoluene + 2 NADP+ + H2O (R08014, EC 1.-.-.-). Catalysed by N-ethylmaleimide reductase: V8F66_18815.
Trinitrotoluene <=> 4-Hydroxylamino-2,6-dinitrotoluene. Trinitrotoluene + 2 NADH + 2 H+ <=> 4-Hydroxylamino-2,6-dinitrotoluene + 2 NAD+ + H2O (R08017, EC 1.-.-.-). Catalysed by N-ethylmaleimide reductase: V8F66_18815.
Trinitrotoluene <=> 2-Hydroxylamino-4,6-dinitrotoluene. Trinitrotoluene + 2 NADH + 2 H+ <=> 2-Hydroxylamino-4,6-dinitrotoluene + 2 NAD+ + H2O (R08042, EC 1.-.-.-). Catalysed by N-ethylmaleimide reductase: V8F66_18815.
2-Fluorobenzoate <=> 2-Fluorocyclohexadiene-cis,cis-1,2-diol-1-carboxylate. 2-Fluorobenzoate + NADH + H+ + Oxygen <=> 2-Fluorocyclohexadiene-cis,cis-1,2-diol-1-carboxylate + NAD+ (R08100, EC 1.14.12.10). Catalysed by benzoate/toluate 1,2-dioxygenase subunit alpha: V8F66_20705, V8F66_20785; benzoate/toluate 1,2-dioxygenase subunit beta: benB; benzoate/toluate 1,2-dioxygenase reductase component: benC.
2-Fluorobenzoate <=> 6-Fluorocyclohexadiene-cis,cis-1,2-diol-1-carboxylate. 2-Fluorobenzoate + NADH + H+ + Oxygen <=> 6-Fluorocyclohexadiene-cis,cis-1,2-diol-1-carboxylate + NAD+ (R08101, EC 1.14.12.10). Catalysed by benzoate/toluate 1,2-dioxygenase subunit alpha: V8F66_20705, V8F66_20785; benzoate/toluate 1,2-dioxygenase subunit beta: benB; benzoate/toluate 1,2-dioxygenase reductase component: benC.
3-Fluorocatechol <=> 2-Fluoro-cis,cis-muconate. 3-Fluorocatechol + Oxygen <=> 2-Fluoro-cis,cis-muconate (R08114, EC 1.13.11.1). Catalysed by catechol 1,2-dioxygenase: catA.
4-Fluorocatechol <=> 3-Fluoro-cis,cis-muconate. 4-Fluorocatechol + Oxygen <=> 3-Fluoro-cis,cis-muconate (R08115, EC 1.13.11.1). Catalysed by catechol 1,2-dioxygenase: catA.
3-Fluoro-cis,cis-muconate <=> 4-Fluoromuconolactone (R08116, EC 5.5.1.1). Catalysed by muconate cycloisomerase: V8F66_20800.
3-Fluorobenzoate <=> 3-Fluorocyclohexadiene-cis,cis-1,2-diol-1-carboxylate. 3-Fluorobenzoate + NADH + Oxygen + H+ <=> 3-Fluorocyclohexadiene-cis,cis-1,2-diol-1-carboxylate + NAD+ (R08108, EC 1.14.12.10). Catalysed by benzoate/toluate 1,2-dioxygenase subunit alpha: V8F66_20705, V8F66_20785; benzoate/toluate 1,2-dioxygenase subunit beta: benB; benzoate/toluate 1,2-dioxygenase reductase component: benC.
3-Fluorocyclohexadiene-cis,cis-1,2-diol-1-carboxylate <=> 3-Fluorocatechol. 3-Fluorocyclohexadiene-cis,cis-1,2-diol-1-carboxylate + NAD+ <=> 3-Fluorocatechol + NADH + CO2 + H+ (R08111, EC 1.3.1.25). Catalysed by dihydroxycyclohexadiene carboxylate dehydrogenase: benD.
3-Fluorobenzoate <=> 5-Fluorocyclohexadiene-cis,cis-1,2-diol-1-carboxylate. 3-Fluorobenzoate + NADH + H+ + Oxygen <=> 5-Fluorocyclohexadiene-cis,cis-1,2-diol-1-carboxylate + NAD+ (R08109, EC 1.14.12.10). Catalysed by benzoate/toluate 1,2-dioxygenase subunit alpha: V8F66_20705, V8F66_20785; benzoate/toluate 1,2-dioxygenase subunit beta: benB; benzoate/toluate 1,2-dioxygenase reductase component: benC.
5-Fluorocyclohexadiene-cis,cis-1,2-diol-1-carboxylate <=> 4-Fluorocatechol. 5-Fluorocyclohexadiene-cis,cis-1,2-diol-1-carboxylate + NAD+ <=> 4-Fluorocatechol + NADH + CO2 + H+ (R08112, EC 1.3.1.25). Catalysed by dihydroxycyclohexadiene carboxylate dehydrogenase: benD.
4-Fluorobenzoate <=> 4-Fluorocyclohexadiene-cis,cis-1,2-diol-1-carboxylate. 4-Fluorobenzoate + NADH + H+ + Oxygen <=> 4-Fluorocyclohexadiene-cis,cis-1,2-diol-1-carboxylate + NAD+ (R08110, EC 1.14.12.10). Catalysed by benzoate/toluate 1,2-dioxygenase subunit alpha: V8F66_20705, V8F66_20785; benzoate/toluate 1,2-dioxygenase subunit beta: benB; benzoate/toluate 1,2-dioxygenase reductase component: benC.
4-Fluorocyclohexadiene-cis,cis-1,2-diol-1-carboxylate <=> 4-Fluorocatechol. 4-Fluorocyclohexadiene-cis,cis-1,2-diol-1-carboxylate + NAD+ <=> 4-Fluorocatechol + NADH + CO2 + H+ (R08113, EC 1.3.1.25). Catalysed by dihydroxycyclohexadiene carboxylate dehydrogenase: benD.
L-Fuconate <=> 2-Dehydro-3-deoxy-L-fuconate. L-Fuconate <=> 2-Dehydro-3-deoxy-L-fuconate + H2O (R03688, EC 4.2.1.68). Catalysed by L-fuconate dehydratase: V8F66_17895.
2-Dehydro-3-deoxy-L-fuconate <=> 2,4-Diketo-3-deoxy-L-fuconate. 2-Dehydro-3-deoxy-L-fuconate + NAD+ <=> 2,4-Diketo-3-deoxy-L-fuconate + NADH + H+ (R10690, EC 1.1.1.434). Catalysed by 2-dehydro-3-deoxy-L-fuconate 4-dehydrogenase: V8F66_07715.
Tetrachlorocatechol <=> Tetrachloro-cis,cis-muconate. Tetrachlorocatechol + Oxygen <=> Tetrachloro-cis,cis-muconate (R09134, EC 1.13.11.1). Catalysed by catechol 1,2-dioxygenase: catA.
2,3,5-Trichloromaleylacetate <=> 2,4-Dichloro-3-oxoadipate. 2,3,5-Trichloromaleylacetate + 2 NADH + 2 H+ <=> 2,4-Dichloro-3-oxoadipate + 2 NAD+ + Hydrochloric acid (R09137, EC 1.3.1.32). Catalysed by maleylacetate reductase: V8F66_07090.
2,3,5-Trichloromaleylacetate <=> 2,4-Dichloro-3-oxoadipate. 2,3,5-Trichloromaleylacetate + 2 NADPH + 2 H+ <=> 2,4-Dichloro-3-oxoadipate + 2 NADP+ + Hydrochloric acid (R09138, EC 1.3.1.32). Catalysed by maleylacetate reductase: V8F66_07090.
2-Chloro-5-methylmaleylacetate <=> 5-Methylmaleylacetate. 2-Chloro-5-methylmaleylacetate + NADH + H+ <=> 5-Methylmaleylacetate + NAD+ + Hydrochloric acid (R09223, EC 1.3.1.32). Catalysed by maleylacetate reductase: V8F66_07090.
5-Methylmaleylacetate <=> 2-Methyl-3-oxoadipate. 5-Methylmaleylacetate + NADH + H+ <=> 2-Methyl-3-oxoadipate + NAD+ (R09224, EC 1.3.1.32). Catalysed by maleylacetate reductase: V8F66_07090.
5,5'-Dehydrodivanillate <=> 2,2',3-Trihydroxy-3'-methoxy-5,5'-dicarboxybiphenyl. 5,5'-Dehydrodivanillate + Oxygen + NADPH + H+ <=> 2,2',3-Trihydroxy-3'-methoxy-5,5'-dicarboxybiphenyl + NADP+ + H2O + Formaldehyde (R09275). Catalysed by 5,5'-dehydrodivanillate O-demethylase oxygenase subunit: V8F66_21065.
Furfural <=> 2-Furoate. Furfural + H2O + Oxygen <=> 2-Furoate + Hydrogen peroxide (R10212). Catalysed by 5-(hydroxymethyl)furfural/furfural oxidase: V8F66_14265.
5-Hydroxymethyl-2-furaldehyde <=> 2,5-Furandicarboxylate. 5-Hydroxymethyl-2-furaldehyde + 3 Oxygen + 2 H2O <=> 2,5-Furandicarboxylate + 3 Hydrogen peroxide (R10858, EC 1.1.3.47). Catalysed by 5-(hydroxymethyl)furfural/furfural oxidase: V8F66_14265.
Oxamate <=> Ammonia + Oxalate. Oxamate + H2O <=> Oxalate + Ammonia (R11617, EC 3.5.1.126). Catalysed by oxamate amidohydrolase: V8F66_06270.
3,24-Dioxocholest-4-en-26-oyl-CoA <=> 3-Oxochol-4-en-24-oyl-CoA. 3,24-Dioxocholest-4-en-26-oyl-CoA + CoA <=> 3-Oxochol-4-en-24-oyl-CoA + Propanoyl-CoA (R13467, EC 2.3.1.16). Catalysed by acetyl-CoA acyltransferase: V8F66_01150, fadA.
3,22-Dioxochol-4-en-24-oyl-CoA <=> 3-Oxopregnene-20-carboxyl-CoA. 3,22-Dioxochol-4-en-24-oyl-CoA + CoA <=> 3-Oxopregnene-20-carboxyl-CoA + Acetyl-CoA (R13471, EC 2.3.1.16). Catalysed by acetyl-CoA acyltransferase: V8F66_01150, fadA.
3-[(3aS,4S,5R,7aS)-5-Hydroxy-7a-methyl-1-oxooctahydro-1H-inden-4-yl]-3-oxopropanoyl-CoA <=> (3aS,4S,5R,7aS)-5-Hydroxy-7a-methyl-1-oxooctahydro-1H-indene-4-carboxyl-CoA + Acetyl-CoA. 3-[(3aS,4S,5R,7aS)-5-Hydroxy-7a-methyl-1-oxooctahydro-1H-inden-4-yl]-3-oxopropanoyl-CoA + CoA <=> (3aS,4S,5R,7aS)-5-Hydroxy-7a-methyl-1-oxooctahydro-1H-indene-4-carboxyl-CoA + Acetyl-CoA (R13479, EC 2.3.1.16). Catalysed by acetyl-CoA acyltransferase: V8F66_01150, fadA.
9-Carboxy-6-methyl-3,7-dioxononanoyl-CoA <=> 7-Carboxy-4-methyl-5-oxoheptanoyl-CoA. 9-Carboxy-6-methyl-3,7-dioxononanoyl-CoA + CoA <=> 7-Carboxy-4-methyl-5-oxoheptanoyl-CoA + Acetyl-CoA (R13483, EC 2.3.1.16). Catalysed by acetyl-CoA acyltransferase: V8F66_01150, fadA.
Guanidine <=> Carboxyguanidine. ATP + Guanidine + HCO3- <=> ADP + Orthophosphate + Carboxyguanidine (R13626, EC 6.3.4.26). Catalysed by urea/guanidine carboxylase: uca (V8F66_07985).
Carboxyguanidine <=> Urea-1-carboxylate. Carboxyguanidine + H2O <=> Urea-1-carboxylate + Ammonia (R13628, EC 3.5.1.140). Catalysed by carboxyguanidine deiminase: V8F66_07995; carboxyguanidine deiminase: V8F66_07990.

## Other genes on the map
V8F66_20845: 3-keto-5-aminohexanoate cleavage protein [K27848; EC 2.3.1.318]

This pathway is Microbial metabolism in diverse environments - Vreelandella sp. SM1641.
KEGG pathway vrs01120

## Modules complete in this genome
Ectoine biosynthesis, aspartate => ectoine (M00033)
Pentose phosphate pathway, non-oxidative phase, fructose-6P => ribose-5P (M00007)
Entner-Doudoroff pathway, glucose-6P => glyceraldehyde-3P + pyruvate (M00008)
Dissimilatory nitrate reduction, nitrate => ammonia (M00530)
Benzoate degradation, benzoate => catechol / methylbenzoate => methylcatechol (M00551)
Nicotinate degradation, nicotinate => fumarate (M00622)
Catechol ortho-cleavage, catechol => 3-oxoadipate (M00568)
Phosphate acetyltransferase-acetate kinase pathway, acetyl-CoA => acetate (M00579)
CAM (Crassulacean acid metabolism), dark (M00168)
Phthalate degradation, phthalate => protocatechuate (M00623)
Ectoine degradation, ectoine => aspartate (M00919)
Methylcitrate cycle (M00982)
